One subsystem of 698957.3 (emmamglass/bacterialvaginosis_interactions), a genome-scale metabolic model of Gardnerella vaginalis 1500E: 18 reactions and 18 genes.
The model file names no subsystems; reactions are grouped by the subsystem or pathway that their identifiers have in BiGG, VMH, KEGG or MetaCyc, so a group may be only a fragment of its pathway.
Identifiers like mpl:Mpal_1220 are KEGG genes, often of other species, which seem to stand in for this genome's matching genes.

reaction | equation | compartment | EC | gene rule | PMID
Serine Acetyltransferase | Acetyl-CoA + L-Serine <-> CoA + O-Acetyl-L-serine | cytosol | 2.3.1.30 | mpl:Mpal_1220 or gvh:HMPREF9231_0552 | -
Cysteine Synthase | H2S + O-Acetyl-L-serine -> Acetate + L-Cysteine | cytosol | 2.5.1.47, 2.5.1.65 | gvg:HMPREF0421_21031 or pfla:Pflav_073950 | -
CGT | L-Glutamate + Mercaptopyruvate <-> 2-Oxoglutarate + L-Cysteine | cytosol | 2.6.1.1, 2.6.1.3 | gva:HMPREF0424_1220 | -
L-Cysteate:2-oxoglutarate aminotransferase | L-Cysteate + 2-Oxoglutarate <-> L-Glutamate + 3-Sulfopyruvate | cytosol | 2.6.1.1 | gva:HMPREF0424_1220 | -
3-Sulfino-L-Alanine:2-Oxoglutarate Aminotransferase | 3-Sulfinoalanine + 2-Oxoglutarate <-> 3-Sulfinopyruvate + L-Glutamate | cytosol | 2.6.1.1 | gva:HMPREF0424_1220 | -
(R)-2-hydroxyacid:NAD+ oxidoreductase | (2R)-3-Sulfolactate + NAD <-> 3-Sulfopyruvate + NADH + H+ | cytosol | 1.1.1.272, 1.1.1.337 | gva:HMPREF0424_0584 | -
3-Mercaptolactate:NAD+ oxidoreductase | 3-Mercaptolactate + NAD <-> Mercaptopyruvate + NADH + H+ | cytosol | 1.1.1.27 | gva:HMPREF0424_0663 | -
L-Serine hydro-lyase (deaminating) | L-Serine <-> Dehydroalanine + H2O | cytosol | 4.3.1.17 | gva:HMPREF0424_0569 | -
5'-methylthioadenosine nucleosidase | 5-Methylthioadenosine + H2O <-> 5-Methylthio-D-ribose + Adenine | cytosol | 3.2.2.16, 3.2.2.9 | gva:HMPREF0424_0220 | -
S-Adenosyl-L-homocysteine homocysteinylribohydrolase | H2O + S-Adenosyl-homocysteine <-> S-Ribosylhomocysteine + Adenine | cytosol | 3.2.2.9 | gva:HMPREF0424_0220 | -
S-(5-deoxy-D-ribos-5-yl)-L-homocysteine homocysteine-lyase[(4S)-4,5-dihydroxypentan-2,3-dione-forming] | S-Ribosylhomocysteine -> N-(3-Oxododecanoyl)homoserine lactone + Homocysteine | cytosol | 4.4.1.21 | gva:HMPREF0424_1054 | -
5-Methyltetrahydrofolate:L-homocysteine S-methyltransferase | Homocysteine + 5-Methyltetrahydrofolate <-> L-Methionine + Tetrahydrofolate | cytosol | 2.1.1.13 | daa:AKL17_2636 | -
Methionine Adenosyltransferase | H2O + ATP + L-Methionine -> Phosphate + PPi + S-Adenosyl-L-methionine + H+ | cytosol | 2.5.1.6 | gva:HMPREF0424_0913 | -
DNA (cytosine-5-)-methyltransferase | DNA cytosine + S-Adenosyl-L-methionine <-> DNA 5-methylcytosine + S-Adenosyl-homocysteine + H+ | cytosol | 2.1.1.37 | dsw:QR90_05065 or mbh:MMB_0688 or sgq:SGLAD_v1c04160 | -
5-Methyltetrahydropteroyltriglutamate---Homocysteine S-Methyltransferase | Homocysteine + 5-Methyltetrahydropteroyltri-L-glutamate -> L-Methionine + Tetrahydropteroyltri-L-glutamate | cytosol | 2.1.1.14 | gva:HMPREF0424_0934 | -
Homoserine O-Succinyltransferase | Succinyl-CoA + L-Homoserine -> O-Succinyl-L-homoserine + CoA | cytosol | 2.3.1.46 | gva:HMPREF0424_0141 | -
Acetyl-CoA:L-homoserine O-acetyltransferase | Acetyl-CoA + L-Homoserine -> CoA + O-Acetyl-L-homoserine | cytosol | 2.3.1.31 | gva:HMPREF0424_0141 | -
O-Acetyl-L-Homoserine:Hydrogen Sulfide S-(3-Amino-3-Carboxypropyl)Transferase | O-Acetyl-L-homoserine + H2S -> Acetate + Homocysteine | cytosol | 2.5.1.49, 4.2.99.10 | gva:HMPREF0424_0640 | -

Subsystem: Cysteine and methionine metabolism